Penicillin and cephalosporin biosynthesis - Microbacterium sp. CGR1
KEGG pathway mim00311
Organism: Microbacterium sp. CGR1 (Prokaryotes > Bacteria > Actinomycetota > Microbacterium)
Projected from a reference pathway through KEGG orthologs, so not all of it need apply to this organism.
Class: Metabolism > Biosynthesis of other secondary metabolites

Penicillins (Penams) and cephalosporins (cephems) are beta-lactam antibiotics containing 6-aminopenicillanate (6-APA) and 7-aminocephalosporanate (7-ACA) nuclei, respectively. 6-APA and 7-ACA are key intermediates for a variety of semisynthetic penicillin and cephalosporin derivatives. Penicillins are produced only by fungi, while cephalosporins (including cephamycins) are produced by fungi and bacteria. Both antibiotics are synthesized from L-2-aminoadipate, L-cysteine and L-valine through a common pathway. It starts with the condensation of these three amino acids by the non-ribosomal peptide synthetase to form the tripeptide delta-(L-2-aminoadipyl)-L-cysteinyl-D-valine (ACV). The linear ACV tripeptide is then converted to bicyclic isopenicillin N by isopenicillin N synthase, in which the beta-lactam ring is formed. Isopenicillin N is the branch point of penicillin and cephalosporin pathways.

Reactions
  Isopenicillin N <=> Penicillin N (R04147, EC 5.1.1.17). Catalysed by isopenicillin-N epimerase: AKG07_10945.
  Cephalosporin C => Deacetylcephalosporin C. Cephalosporin C + H2O <=> Deacetylcephalosporin C + Acetate (R03062, EC 3.1.1.41). Catalysed by cephalosporin-C deacetylase: AKG07_01925.
  Penicillin => 6-Aminopenicillanate. Penicillin + H2O <=> Carboxylate + 6-Aminopenicillanate (R02170, EC 3.5.1.11). Catalysed by penicillin G amidase: AKG07_13100.
  Penicillin => Penicilloic acid. Penicillin + H2O <=> Penicilloic acid (R06363, EC 3.5.2.6). Catalysed by beta-lactamase class A: AKG07_11185.
